One subsystem of SRR9205931.asm1 (Gibbons-Lab/2021_microbiome_course_data), a genome-scale metabolic model of an organism or community that the file does not name: 6 reactions and 4 genes.
The model file names no subsystems; reactions are grouped by the subsystem or pathway that their identifiers have in BiGG, VMH, KEGG or MetaCyc, so a group may be only a fragment of its pathway.

reaction | equation | compartment | EC | gene rule | PMID
Galactose-6-phosphate isomerase | D-Galactose 6-phosphate ⇌ D-Tagatose 6-phosphate | cytosol | - | - | -
CT6PT | CTP + D-Tagatose 6-phosphate → CDP + H+ + D-Tagatose 1,6-biphosphate | cytosol | - | k141_68_69 | -
UT6PT | D-Tagatose 6-phosphate + UTP → H+ + D-Tagatose 1,6-biphosphate + UDP | cytosol | - | k141_68_69 | -
Aldose 1-epimerase (galactose) | Beta D-Galactose → D-Galactose | cytosol | 5.1.3.3 | k141_39_165 or k141_42_65 | -
Galactose 1 phosphate uridylyltransferase | Alpha-D-Galactose 1-phosphate + H+ + UTP ⇌ Diphosphate + UDPgalactose | cytosol | 2.7.7.10, 2.7.7.64 | - | -
Raffinose galactohydrolase | H2O + Raffinose → D-Galactose + Sucrose | cytosol | 3.2.1.22 | k141_14_46 | -

Genes: k141_68_69, k141_39_165, k141_42_65, k141_14_46

Subsystem: Galactose metabolism